1309.331 (emmamglass/PATHGENN): Inositol phosphate metabolism
Organism: Streptococcus mutans
3 reactions and 2 genes.
The model file names no subsystems; reactions are grouped by the subsystem or pathway that their identifiers have in BiGG, VMH, KEGG or MetaCyc, so a group may be only a fragment of its pathway.
Identifiers like acit:HPK19_15385 are KEGG genes, often of other species, which seem to stand in for this genome's matching genes.

1. scyllo-inositol:NADP+ oxidoreductase, EC 1.1.1.-, 1.1.1.371
   scyllo-Inositol + NADP ⇌ 2-Inosose + NADPH + H+  (cytosol)
   Genes: acit:HPK19_15385

2. 1D-myo-Inositol 1-phosphate phosphohydrolase, EC 3.1.3.25
   Inositol 1-phosphate + H2O → Phosphate + L-Inositol  (cytosol)
   Genes: smj:SMULJ23_0900

3. 1D-myo-Inositol 4-phosphate phosphohydrolase, EC 3.1.3.25
   Inositol 4-phosphate + H2O → Phosphate + L-Inositol  (cytosol)
   Genes: smj:SMULJ23_0900

Genes: acit:HPK19_15385, smj:SMULJ23_0900